Cardiolipin Biosynthesis CL(18:1(11Z)/20:0/22:0/22:1(13Z)) (SMP0081880, PW082896)

Organism: Arabidopsis thaliana
Category: Metabolite Pathway / Metabolic

Description
Cardiolipin (CL) is an important component of the inner mitochondrial membrane, and it is essential for the optimal function of numerous enzymes that are involved in mitochondrial energy metabolism (Wikipedia). Cardiolipin biosynthesis occurs mainly in the mitochondria. All membrane-localized enzymes are coloured dark green in the image. First, dihydroxyacetone phosphate (or glycerone phosphate) from glycolysis is used by the chloroplastic enzyme glycerol-3-phosphate dehydrogenase [NAD(+)] to synthesize sn-glycerol 3-phosphate. Second, the mitochondrial enzyme glycerol-3-phosphate acyltransferase esterifies an acyl-group to the sn-1 position of sn-glycerol 3-phosphate to form 1-acyl-sn-glycerol 3-phosphate (lysophosphatidic acid or LPA). Third, the enzyme 1-acyl-sn-glycerol-3-phosphate acyltransferase converts LPA into phosphatidic acid (PA or 1,2-diacyl-sn-glycerol 3-phosphate) by esterifying an acyl-group to the sn-2 position of the glycerol backbone. PA is then transferred to the inner mitochondrial membrane to continue cardiolipin synthesis. Fourth, magnesium-dependent phosphatidate cytidylyltransferase catalyzes the conversion of PA into CDP-diacylglycerol. Fifth, CDP-diacylglycerol--glycerol-3-phosphate 3-phosphatidyltransferase synthesizes phosphatidylglycerophosphate (PGP). Sixth, phosphatidylglycerophosphatase and protein-tyrosine phosphatase dephosphorylates PGP to form phosphatidylglycerol (PG). Last, cardiolipin synthase catalyzes the synthesis of cardiolipin by transferring a phosphatidyl group from a second CDP-diacylglycerol to PG. It requires a divalent metal cation cofactor.

Reactions and transport
1. NADH + Dihydroxyacetone phosphate + Hydrogen Ion => NAD + Glycerol 3-phosphate; catalysed by Glycerol-3-phosphate dehydrogenase [NAD(+)], chloroplastic (DHAPRD)
2. Glycerol 3-phosphate + cis-Vaccenoyl-CoA => Coenzyme A + LPA(18:1(11Z)/0:0); catalysed by glycerol-3-phosphate acyltransferase 1 (GPAT1)
3. Eicosanoyl-CoA + LPA(18:1(11Z)/0:0) => Coenzyme A + PA(18:1(11Z)/20:0); catalysed by 1-acyl-sn-glycerol-3-phosphate acyltransferase 3 (LPAT3)
4. Transport: PA(18:1(11Z)/20:0) [Mitochondrial Outer Membrane] => PA(18:1(11Z)/20:0) [Mitochondrial Inner Membrane]
5. Cytidine triphosphate + PA(18:1(11Z)/20:0) => Pyrophosphate + CDP-DG(18:1(11Z)/20:0); catalysed by Phosphatidate cytidylyltransferase 1 (CDS1); EC 2.7.7.41
6. CDP-DG(18:1(11Z)/20:0) + Glycerol 3-phosphate => Cytidine monophosphate + PGP(18:1(11Z)/20:0); catalysed by CDP-diacylglycerol--glycerol-3-phosphate 3-phosphatidyltransferase 1, chloroplastic (PGP1); EC 2.7.8.5
7. Water + PGP(18:1(11Z)/20:0) => PG(18:1(11Z)/20:0) + Phosphate; catalysed by Putative dual specificity protein phosphatase DSP8 (AT2G35680)
8. PG(18:1(11Z)/20:0) + CDP-DG(22:0/22:1(13Z)) => Cytidine monophosphate + CL(18:1(11Z)/20:0/22:0/22:1(13Z)); catalysed by Cardiolipin synthase (CMP-forming), mitochondrial (CLS)

Linked pathways
Glycolysis via Dihydroxyacetone phosphate

Proteins
Cardiolipin synthase (CMP-forming), mitochondrial (CLS, Q93YW7); Phosphatidate cytidylyltransferase 1 (CDS1, O04928); 1-acyl-sn-glycerol-3-phosphate acyltransferase 3 (LPAT3, Q9SYC8); Putative dual specificity protein phosphatase DSP8 (AT2G35680, Q9ZQP1); glycerol-3-phosphate acyltransferase 1 (GPAT1, Q9SHJ5); CDP-diacylglycerol--glycerol-3-phosphate 3-phosphatidyltransferase 1, chloroplastic (PGP1, O80952); Glycerol-3-phosphate dehydrogenase [NAD(+)] 1, chloroplastic (DHAPRD, Q9SCX9)

Metabolites
CDP-DG(18:1(11Z)/20:0); CDP-DG(22:0/22:1(13Z)); CL(18:1(11Z)/20:0/22:0/22:1(13Z)); Coenzyme A; Cytidine monophosphate; Cytidine triphosphate; Dihydroxyacetone phosphate; Eicosanoyl-CoA; Glycerol 3-phosphate; Hydrogen Ion; LPA(18:1(11Z)/0:0); NAD; NADH; PA(18:1(11Z)/20:0); PG(18:1(11Z)/20:0); PGP(18:1(11Z)/20:0); Phosphate; Pyrophosphate; Water; cis-Vaccenoyl-CoA

References
PMID 22409430, PMID 22303259, PMID 9628582, PMID 27862469, PMID 14593172, PMID 12897259, PMID 11130712, PMID 14993207, PMID 9085581, PMID 12068104, PMID 10617197